One subsystem of Model Exported from COBRA Toolbox (hongzhonglu/yeast_GEM_multi_omics_analysis), a genome-scale metabolic model of Saccharomyces cerevisiae S288C: 55 reactions and 33 genes.

reaction | equation | compartment | EC | gene rule | PMID
adenylate cyclase | ATP => 3',5'-cyclic AMP + diphosphate | cytoplasm | - | CYR1 | -
3',5'-cyclic-nucleotide phosphodiesterase | 3',5'-cyclic AMP + H2O => AMP + H+ | cytoplasm | - | PDE1 or PDE2 | -
adenylate kinase | AMP + ATP => 2 ADP | cytoplasm | - | FAP7 or ADK1 | -
adenylate kinase | AMP + ATP => 2 ADP | cytoplasm | - | ADK2 | -
adenylate kinase (GTP) | AMP + GTP <=> ADP + GDP | cytoplasm | - | ADK2 | -
nucleoside diphosphate kinase | ATP + GDP => ADP + GTP | cytoplasm | - | YNK1 | -
phosphoribosylpyrophosphate amidotransferase | H2O + L-glutamine + PRPP => 5-phosphoribosylamine + diphosphate + L-glutamate | cytoplasm | - | ADE4 | -
phosphoribosylglycinamidine synthetase | 5-phosphoribosylamine + ATP + L-glycine => 5-phospho-ribosyl-glycineamide + ADP + H+ + phosphate | cytoplasm | - | ADE57 | -
glycinamide ribotide transformylase | 10-formyl-THF + 5-phospho-ribosyl-glycineamide => 5'-phosphoribosyl-N-formylglycineamide + H+ + THF | cytoplasm | - | ADE8 | -
5'-phosphoribosylformyl glycinamidine synthetase | 5'-phosphoribosyl-N-formylglycineamide + ATP + H2O + L-glutamine => 5'-phosphoribosyl-N-formylglycineamidine + ADP + H+ + L-glutamate + phosphate | cytoplasm | - | ADE6 | -
phopshoribosylaminoimidazole synthetase | 5'-phosphoribosyl-N-formylglycineamidine + ATP => 5'-phosphoribosyl-5-aminoimidazole + ADP + H+ + phosphate | cytoplasm | - | ADE57 | -
phosphoribosylaminoimidazole-carboxylase | 5'-phosphoribosyl-5-aminoimidazole + CO2 => H+ + phosphoribosyl-carboxy-aminoimidazole | cytoplasm | - | ADE2 | -
phosphoribosyl amino imidazolesuccinocarbozamide synthetase | ATP + L-aspartate + phosphoribosyl-carboxy-aminoimidazole => 5'-phosphoribosyl-4-(N-succinocarboxamide)-5-aminoimidazole + ADP + 2 H+ + phosphate | cytoplasm | - | ADE1 | -
adenylosuccinate lyase (AICAR) | 5'-phosphoribosyl-4-(N-succinocarboxamide)-5-aminoimidazole => AICAR + fumarate | cytoplasm | - | ADE13 | -
phosphoribosylaminoimidazolecarboxamide formyltransferase | 10-formyl-THF + AICAR <=> phosphoribosyl-formamido-carboxamide + THF | cytoplasm | - | ADE16 or ADE17 | -
inosine monophosphate cyclohydrolase | phosphoribosyl-formamido-carboxamide <=> H2O + IMP | cytoplasm | - | ADE16 or ADE17 | -
adenylosuccinate synthase | GTP + IMP + L-aspartate => adenylo-succinate + GDP + 2 H+ + phosphate | cytoplasm | - | ADE12 | -
adenylosuccinate lyase | adenylo-succinate <=> AMP + fumarate | cytoplasm | - | ADE13 | -
IMP dehydrogenase | H2O + IMP + NAD => H+ + NADH + xanthosine-5-phosphate | cytoplasm | - | IMD2 or IMD3 or IMD4 | -
GMP synthase | ATP + H2O + L-glutamine + xanthosine-5-phosphate => AMP + diphosphate + GMP + 2 H+ + L-glutamate | cytoplasm | - | GUA1 | -
guanylate kinase | ATP + GMP => ADP + GDP | cytoplasm | - | GUK1 | -
5'-nucleotidase (GMP) | GMP + H2O => guanosine + phosphate | cytoplasm | - | PHM8 | -
guanosine kinase | ATP + guanosine => ADP + GMP + H+ | cytoplasm | - | - | -
5'-nucleotidase (XMP) | H2O + xanthosine-5-phosphate => phosphate + xanthosine | cytoplasm | - | - | -
ribonucleoside-triphosphate reductase (ATP) | ATP + H+ + TRX1 => dATP + H2O + TRX1 disulphide | cytoplasm | - | TRX2 | -
dATP deamination | dATP + H+ + H2O => ammonium + dITP | cytoplasm | - | - | -
nucleoside diphosphate kinase | ATP + dIDP <=> ADP + dITP | cytoplasm | - | YNK1 | -
Endopolyphosphatase (EC 3.6.1.10) (Deoxyadenosine triphosphate phosphohydrolase) (dATP phosphohydrolase) (EC 3.6.1.-) (Exopolyphosphatase) (EC 3.6.1.11) (Phosphate metabolism protein 5) | dATP + H2O => dADP + H+ + phosphate | cytoplasm | - | PPN1 | -
nucleoside diphosphate kinase | ATP + dADP => ADP + dATP | cytoplasm | - | YNK1 | -
dADP deamination | dADP + H+ + H2O => ammonium + dIDP | cytoplasm | - | - | -
deoxyadenylate kinase | ATP + dAMP <=> ADP + dADP | cytoplasm | - | FAP7 | -
ribonucleoside-triphosphate reductase (GTP) | GTP + H+ + TRX1 => dGTP + H2O + TRX1 disulphide | cytoplasm | - | TRX2 | -
nucleoside-triphosphatase (dGTP) | dGTP + H2O => dGDP + H+ + phosphate | cytoplasm | - | - | -
deoxyguanylate kinase (dGMP:ATP) | ATP + dGMP <=> ADP + dGDP | cytoplasm | - | GUK1 | -
nucleoside diphosphate kinase | ATP + dGDP => ADP + dGTP | cytoplasm | - | YNK1 | -
nucleoside-diphosphatase (dGDP) | dGDP + H2O => dGMP + H+ + phosphate | cytoplasm | - | - | -
ribonucleotide reductase | ADP + H+ + TRX1 => dADP + H2O + TRX1 disulphide | cytoplasm | - | RNR1 or RNR4 or RNR3 or RNR2 | -
ribonucleotide reductase | ADP + H+ + TRX1 => dADP + H2O + TRX1 disulphide | cytoplasm | - | RNR1 or RNR4 or RNR3 or RNR2 | -
ribonucleotide reductase | GDP + H+ + TRX1 => dGDP + H2O + TRX1 disulphide | cytoplasm | - | RNR1 or RNR4 or RNR3 or RNR2 | -
ribonucleotide reductase | GDP + H+ + TRX1 => dGDP + H2O + TRX1 disulphide | cytoplasm | - | RNR1 or RNR4 or RNR3 or RNR2 | -
5'-nucleotidase (AMP) | AMP + H2O => adenosine + phosphate | cytoplasm | - | - | -
adenosine kinase | adenosine + ATP => ADP + AMP + H+ | cytoplasm | - | ADO1 | -
adenosine phosphorylase | adenosine + phosphate <=> adenine + alpha-D-ribose 1-phosphate(2-) | cytoplasm | - | PNP1 | -
ATP deamination | ATP + H+ + H2O => ammonium + ITP | cytoplasm | - | - | -
ADP deamination | ADP + H+ + H2O => ammonium + IDP | cytoplasm | - | - | -
nucleoside diphosphate kinase | ATP + IDP => ADP + ITP | cytoplasm | - | YNK1 | -
insosine kinase | ATP + inosine => ADP + H+ + IMP | cytoplasm | - | - | -
ADP-ribose pyrophosphatase (EC 3.6.1.13) (ADP-ribose diphosphatase) (ADP-ribose phosphohydrolase) (Adenosine diphosphoribose pyrophosphatase) (ADPR-PPase) | H2O + ADP-ribose <=> AMP + 2 H+ + D-ribofuranose 5-phosphate | cytoplasm | - | YSA1 | -
Polyphosphate phosphohydrolase | H2O + polyphosphate <=> H+ + 2 phosphate | cytoplasm | - | PPX1 or PPN1 | -
alkaline phosphatase | H2O + guanosine 2'-monophosphate => guanosine + phosphate | cytoplasm | - | - | -
Guanosine 3'-phosphate phosphohydrolase | H2O + 3'-GMP => guanosine + phosphate | cytoplasm | - | - | -
adenosine 3'-phosphate phosphohydrolase | H2O + 3'-AMP => adenosine + phosphate | cytoplasm | - | - | -
Triphosphate phosphohydrolase | H2O + triphosphate => diphosphate + phosphate | cytoplasm | - | PPX1 or PPN1 | -
alkaline phosphatase | adenosine 2'-phosphate + H2O => adenosine + phosphate | cytoplasm | - | - | -
guanylate cyclase | GTP => 3',5'-cyclic GMP + diphosphate | cytoplasm | - | CYR1 | -

Subsystem: Purine metabolism